Alanine, aspartate and glutamate metabolism in an organism or community that the file does not name
Subsystem of bin23.mdl (vicru93/Community-scale-metabolic-modelling-in-AD), a genome-scale metabolic model of an organism or community that the file does not name. It holds 5 reactions and 2 genes.
The model file names no subsystems; reactions are grouped by the subsystem or pathway that their identifiers have in BiGG, VMH, KEGG or MetaCyc, so a group may be only a fragment of its pathway.

reaction | equation | compartment | EC | gene rule | PMID
rxn00555_c0: L-glutamine:D-fructose-6-phosphate isomerase (deaminating) | L-Glutamine + D-fructose-6-phosphate <=> L-Glutamate + D-Glucosamine phosphate | cytosol | 2.6.1.16 | bin23.fa_assembly.RAST.CDS.11_mRNA and bin23.fa_assembly.RAST.CDS.11 | -
rxn00191_c0: L-Alanine:2-oxoglutarate aminotransferase | Pyruvate + L-Glutamate => 2-Oxoglutarate + L-Alanine | cytosol | 2.6.1.2 | - | -
rxn00182_c0: L-Glutamate:NAD+ oxidoreductase (deaminating) | NADH + NH3 + 2-Oxoglutarate + H+ => H2O + NAD + L-Glutamate | cytosol | 1.4.1.3, 1.4.1.4, 1.4.1.2 | - | -
rxn00503_c0: (S)-1-pyrroline-5-carboxylate:NAD+ oxidoreductase | NADH + L-Glutamate + H+ => 2 H2O + NAD + 1-Pyrroline-5-carboxylate | cytosol | 1.5.1.12 | - | -
rxn00340_c0: L-Aspartate:ammonia ligase (AMP-forming) | ATP + NH3 + L-Aspartate => PPi + AMP + 2 H+ + L-Asparagine | cytosol | 6.3.1.1, 6.3.5.4 | - | -